De Novo Triacylglycerol Biosynthesis TG(i-20:0/13:0/i-16:0) (SMP0103733, PW104773)

Organism: Mus musculus
Category: Metabolic

Description:
A triglyceride (TG, triacylglycerol, TAG, or triacylglyceride) is an ester derived from glycerol and three fatty acids. Triglycerides are the main constituents of body fat in humans and other animals, as well as vegetable fat. They are also present in the blood to enable the bidirectional transference of adipose fat and blood glucose from the liver, and are a major component of human skin oils (Wikipedia). De novo biosynthesis of triglycerides is also known as the phosphatidic acid pathway, and it is mainly associated with the liver and adipose tissue. All membrane-localized enzymes are coloured dark green in the image. First, dihydroxyacetone phosphate (or glycerone phosphate) from glycolysis is used by the cytosolic enzyme glycerol-3-phosphate dehydrogenase [NAD(+)] to synthesize sn-glycerol 3-phosphate. Second, the mitochondrial outer membrane enzyme glycerol-3-phosphate acyltransferase esterifies an acyl-group to the sn-1 position of sn-glycerol 3-phosphate to form 1-acyl-sn-glycerol 3-phosphate (lysophosphatidic acid or LPA). The next three steps are localized to the endoplasmic reticulum membrane. The enzyme 1-acyl-sn-glycerol-3-phosphate acyltransferase converts LPA into phosphatidic acid (1,2-diacyl-sn-glycerol 3-phosphate) by esterifying an acyl-group to the sn-2 position of the glycerol backbone. Next, magnesium-dependent phosphatidate phosphatase catalyzes the conversion of phosphatidic acid into diacylglycerol. Last, the enzyme diacylglycerol O-acyltransferase synthesizes triacylglycerol from diacylglycerol and a fatty acyl-CoA.

Reactions:
1. NADH + Dihydroxyacetone phosphate + Hydrogen Ion => NAD + Glycerol 3-phosphate; catalyst: Glycerol-3-phosphate dehydrogenase [NAD(+)], cytoplasmic (Gpd1)
2. Isoeicosanoyl-CoA + Glycerol 3-phosphate => Coenzyme A + LPA(i-20:0/0:0); catalyst: Glycerol-3-phosphate acyltransferase 1, mitochondrial (Gpam)
3. Transport: LPA(i-20:0/0:0) [Mitochondrial Outer Membrane] => LPA(i-20:0/0:0) [Endoplasmic Reticulum Membrane]
4. LPA(i-20:0/0:0) + Tridecanoyl-CoA => Coenzyme A + PA(i-20:0/13:0); catalyst: 1-acyl-sn-glycerol-3-phosphate acyltransferase beta (Agpat2)
5. Water + PA(i-20:0/13:0) => DG(i-20:0/13:0/0:0) + Phosphate; catalyst: Phosphatidate phosphatase LPIN1 (Lpin1)
6. Isohexadecanoyl-CoA + DG(i-20:0/13:0/0:0) => Coenzyme A + TG(i-20:0/13:0/i-16:0); catalyst: Diacylglycerol O-acyltransferase 1 (Dgat1)

Linked pathways:
Glycolysis via Dihydroxyacetone phosphate

Proteins:
Diacylglycerol O-acyltransferase 1 (Dgat1, Q9Z2A7); Glycerol-3-phosphate acyltransferase 1, mitochondrial (Gpam, Q61586); Phosphatidate phosphatase LPIN1 (Lpin1, Q91ZP3); 1-acyl-sn-glycerol-3-phosphate acyltransferase beta (Agpat2, Q8K3K7); Glycerol-3-phosphate dehydrogenase [NAD(+)], cytoplasmic (Gpd1, P13707)

Metabolites:
Coenzyme A; DG(i-20:0/13:0/0:0); Dihydroxyacetone phosphate; Glycerol 3-phosphate; Hydrogen Ion; Isoeicosanoyl-CoA; Isohexadecanoyl-CoA; LPA(i-20:0/0:0); NAD; NADH; PA(i-20:0/13:0); Phosphate; TG(i-20:0/13:0/i-16:0); Tridecanoyl-CoA; Water